One subsystem of SRR9205544.asm1 (Gibbons-Lab/2021_microbiome_course_data), a genome-scale metabolic model of an organism or community that the file does not name: 6 reactions and 6 genes.
The model file names no subsystems; reactions are grouped by the subsystem or pathway that their identifiers have in BiGG, VMH, KEGG or MetaCyc, so a group may be only a fragment of its pathway.

1. Adenylate kinase (d form)
   DAMP + DATP <=> 2 DADP  (cytosol)
   Genes: k141_91_150

2. 3'-Phospho-5'-adenylyl sulfate 3'-phosphohydrolase, EC 3.1.3.7
   H2O + 3'-Phosphoadenylyl sulfate => Adenosine 5'-phosphosulfate + Phosphate  (cytosol)
   Genes: k141_15_8

3. Adenylate kinase
   CMP + CTP <=> 2 CDP  (cytosol)
   Genes: k141_91_150

4. Adenylate kinase
   CTP + DCMP <=> CDP + DCDP  (cytosol)
   Genes: k141_91_150

5. Nucleoside-diphosphatase (dUDP), EC 3.6.1.23
   DUDP + H2O => DUMP + H+ + Phosphate  (cytosol)
   Genes: k141_88_152

6. Sulfate adenylyltransferase, EC 2.7.7.4
   ATP + H+ + Sulfate => Adenosine 5'-phosphosulfate + Diphosphate  (cytosol)
   Genes: k141_15_6 or (k141_15_4 and k141_15_5)

Subsystem: Nucleotides